Pathway: Fatty acid metabolism - Sphaerospermopsis kisseleviana
KEGG pathway skv01212
Organism: Sphaerospermopsis kisseleviana (Prokaryotes > Bacteria > Cyanobacteriota > Sphaerospermopsis)
Projected from a reference pathway through KEGG orthologs, so not all of it need apply to this organism.
Only part of this genome's gene assignments is listed here.
Class: Pathway map

## Fatty acid biosynthesis, elongation (module M00083, complete in this genome)
1) Acetyl-[acyl-carrier protein] + Malonyl-[acyl-carrier protein] => Acetoacetyl-[acp]. Acetyl-[acyl-carrier protein] + Malonyl-[acyl-carrier protein] <=> Acetoacetyl-[acp] + CO2 + Acyl-carrier protein (R04355, EC 2.3.1.179). Catalysed by 3-oxoacyl-[acyl-carrier-protein] synthase II: NIES73_08660, NIES73_38720.
2) Acetoacetyl-[acp] => (3R)-3-Hydroxybutanoyl-[acyl-carrier protein]. (3R)-3-Hydroxybutanoyl-[acyl-carrier protein] + NADP+ <=> Acetoacetyl-[acp] + NADPH + H+ (R04533, EC 1.1.1.100). Catalysed by 3-oxoacyl-[acyl-carrier protein] reductase: NIES73_14160, NIES73_36830.
3) (3R)-3-Hydroxybutanoyl-[acyl-carrier protein] => But-2-enoyl-[acyl-carrier protein]. (3R)-3-Hydroxybutanoyl-[acyl-carrier protein] <=> But-2-enoyl-[acyl-carrier protein] + H2O (R04428, EC 4.2.1.59). Catalysed by 3-hydroxyacyl-[acyl-carrier-protein] dehydratase: NIES73_30850.
4) But-2-enoyl-[acyl-carrier protein] => Butyryl-[acp]. Butyryl-[acp] + NAD+ <=> But-2-enoyl-[acyl-carrier protein] + NADH + H+ (R04429, EC 1.3.1.9). Catalysed by enoyl-[acyl-carrier protein] reductase I: NIES73_08750. Alternatively: Butyryl-[acp] + NADP+ <=> But-2-enoyl-[acyl-carrier protein] + NADPH + H+ (R04430, EC 1.3.1.10). Catalysed by enoyl-[acyl-carrier protein] reductase I: NIES73_08750.
5) Butyryl-[acp] + Malonyl-[acyl-carrier protein] => 3-Oxohexanoyl-[acp]. Butyryl-[acp] + Malonyl-[acyl-carrier protein] <=> 3-Oxohexanoyl-[acp] + CO2 + Acyl-carrier protein (R04952, EC 2.3.1.179). Catalysed by 3-oxoacyl-[acyl-carrier-protein] synthase II: NIES73_08660, NIES73_38720.
6) 3-Oxohexanoyl-[acp] => (3R)-3-Hydroxyhexanoyl-[acyl-carrier protein]. (3R)-3-Hydroxyhexanoyl-[acyl-carrier protein] + NADP+ <=> 3-Oxohexanoyl-[acp] + NADPH + H+ (R04953, EC 1.1.1.100). Catalysed by 3-oxoacyl-[acyl-carrier protein] reductase: NIES73_14160, NIES73_36830.
7) (3R)-3-Hydroxyhexanoyl-[acyl-carrier protein] => trans-Hex-2-enoyl-[acp]. (3R)-3-Hydroxyhexanoyl-[acyl-carrier protein] <=> trans-Hex-2-enoyl-[acp] + H2O (R04954, EC 4.2.1.59). Catalysed by 3-hydroxyacyl-[acyl-carrier-protein] dehydratase: NIES73_30850.
8) trans-Hex-2-enoyl-[acp] => Hexanoyl-[acp]. Hexanoyl-[acp] + NAD+ <=> trans-Hex-2-enoyl-[acp] + NADH + H+ (R04955, EC 1.3.1.9). Catalysed by enoyl-[acyl-carrier protein] reductase I: NIES73_08750. Alternatively: Hexanoyl-[acp] + NADP+ <=> trans-Hex-2-enoyl-[acp] + NADPH + H+ (R04956, EC 1.3.1.10). Catalysed by enoyl-[acyl-carrier protein] reductase I: NIES73_08750.
9) Hexanoyl-[acp] + Malonyl-[acyl-carrier protein] => 3-Oxooctanoyl-[acp]. Hexanoyl-[acp] + Malonyl-[acyl-carrier protein] <=> 3-Oxooctanoyl-[acp] + CO2 + Acyl-carrier protein (R04957, EC 2.3.1.179). Catalysed by 3-oxoacyl-[acyl-carrier-protein] synthase II: NIES73_08660, NIES73_38720.
10) 3-Oxooctanoyl-[acp] => (3R)-3-Hydroxyoctanoyl-[acyl-carrier protein]. (3R)-3-Hydroxyoctanoyl-[acyl-carrier protein] + NADP+ <=> 3-Oxooctanoyl-[acp] + NADPH + H+ (R04536, EC 1.1.1.100). Catalysed by 3-oxoacyl-[acyl-carrier protein] reductase: NIES73_14160, NIES73_36830.
11) (3R)-3-Hydroxyoctanoyl-[acyl-carrier protein] => trans-Oct-2-enoyl-[acp]. (3R)-3-Hydroxyoctanoyl-[acyl-carrier protein] <=> trans-Oct-2-enoyl-[acp] + H2O (R04537, EC 4.2.1.59). Catalysed by 3-hydroxyacyl-[acyl-carrier-protein] dehydratase: NIES73_30850.
12) trans-Oct-2-enoyl-[acp] => Octanoyl-[acp]. Octanoyl-[acp] + NAD+ <=> trans-Oct-2-enoyl-[acp] + NADH + H+ (R04958, EC 1.3.1.9). Catalysed by enoyl-[acyl-carrier protein] reductase I: NIES73_08750. Alternatively: Octanoyl-[acp] + NADP+ <=> trans-Oct-2-enoyl-[acp] + NADPH + H+ (R04959, EC 1.3.1.10). Catalysed by enoyl-[acyl-carrier protein] reductase I: NIES73_08750.
13) Octanoyl-[acp] + Malonyl-[acyl-carrier protein] => 3-Oxodecanoyl-[acp]. Octanoyl-[acp] + Malonyl-[acyl-carrier protein] <=> 3-Oxodecanoyl-[acp] + CO2 + Acyl-carrier protein (R04960, EC 2.3.1.179). Catalysed by 3-oxoacyl-[acyl-carrier-protein] synthase II: NIES73_08660, NIES73_38720.
14) 3-Oxodecanoyl-[acp] => (3R)-3-Hydroxydecanoyl-[acyl-carrier protein]. (3R)-3-Hydroxydecanoyl-[acyl-carrier protein] + NADP+ <=> 3-Oxodecanoyl-[acp] + NADPH (R04534, EC 1.1.1.100). Catalysed by 3-oxoacyl-[acyl-carrier protein] reductase: NIES73_14160, NIES73_36830.
15) (3R)-3-Hydroxydecanoyl-[acyl-carrier protein] => trans-Dec-2-enoyl-[acp]. (3R)-3-Hydroxydecanoyl-[acyl-carrier protein] <=> trans-Dec-2-enoyl-[acp] + H2O (R04535, EC 4.2.1.59). Catalysed by 3-hydroxyacyl-[acyl-carrier-protein] dehydratase: NIES73_30850.
16) trans-Dec-2-enoyl-[acp] => Decanoyl-[acp]. Decanoyl-[acp] + NAD+ <=> trans-Dec-2-enoyl-[acp] + NADH + H+ (R04961, EC 1.3.1.9). Catalysed by enoyl-[acyl-carrier protein] reductase I: NIES73_08750. Alternatively: Decanoyl-[acp] + NADP+ <=> trans-Dec-2-enoyl-[acp] + NADPH + H+ (R04962, EC 1.3.1.10). Catalysed by enoyl-[acyl-carrier protein] reductase I: NIES73_08750.
17) Decanoyl-[acp] + Malonyl-[acyl-carrier protein] => 3-Oxododecanoyl-[acp]. Decanoyl-[acp] + Malonyl-[acyl-carrier protein] <=> 3-Oxododecanoyl-[acp] + CO2 + Acyl-carrier protein (R04963, EC 2.3.1.179). Catalysed by 3-oxoacyl-[acyl-carrier-protein] synthase II: NIES73_08660, NIES73_38720.
18) 3-Oxododecanoyl-[acp] => (3R)-3-Hydroxydodecanoyl-[acyl-carrier protein]. (3R)-3-Hydroxydodecanoyl-[acyl-carrier protein] + NADP+ <=> 3-Oxododecanoyl-[acp] + NADPH + H+ (R04964, EC 1.1.1.100). Catalysed by 3-oxoacyl-[acyl-carrier protein] reductase: NIES73_14160, NIES73_36830.
19) (3R)-3-Hydroxydodecanoyl-[acyl-carrier protein] => trans-Dodec-2-enoyl-[acp]. (3R)-3-Hydroxydodecanoyl-[acyl-carrier protein] <=> trans-Dodec-2-enoyl-[acp] + H2O (R04965, EC 4.2.1.59). Catalysed by 3-hydroxyacyl-[acyl-carrier-protein] dehydratase: NIES73_30850.
20) trans-Dodec-2-enoyl-[acp] => Dodecanoyl-[acyl-carrier protein]. Dodecanoyl-[acyl-carrier protein] + NAD+ <=> trans-Dodec-2-enoyl-[acp] + NADH + H+ (R04724, EC 1.3.1.9). Catalysed by enoyl-[acyl-carrier protein] reductase I: NIES73_08750. Alternatively: Dodecanoyl-[acyl-carrier protein] + NADP+ <=> trans-Dodec-2-enoyl-[acp] + NADPH + H+ (R04725, EC 1.3.1.10). Catalysed by enoyl-[acyl-carrier protein] reductase I: NIES73_08750.
21) Dodecanoyl-[acyl-carrier protein] + Malonyl-[acyl-carrier protein] => 3-Oxotetradecanoyl-[acp]. Dodecanoyl-[acyl-carrier protein] + Malonyl-[acyl-carrier protein] <=> 3-Oxotetradecanoyl-[acp] + CO2 + Acyl-carrier protein (R04726, EC 2.3.1.179). Catalysed by 3-oxoacyl-[acyl-carrier-protein] synthase II: NIES73_08660, NIES73_38720.
22) 3-Oxotetradecanoyl-[acp] => (3R)-3-Hydroxytetradecanoyl-[acyl-carrier protein]. (3R)-3-Hydroxytetradecanoyl-[acyl-carrier protein] + NADP+ <=> 3-Oxotetradecanoyl-[acp] + NADPH + H+ (R04566, EC 1.1.1.100). Catalysed by 3-oxoacyl-[acyl-carrier protein] reductase: NIES73_14160, NIES73_36830.
23) (3R)-3-Hydroxytetradecanoyl-[acyl-carrier protein] => trans-Tetradec-2-enoyl-[acp]. (3R)-3-Hydroxytetradecanoyl-[acyl-carrier protein] <=> trans-Tetradec-2-enoyl-[acp] + H2O (R04568, EC 4.2.1.59). Catalysed by 3-hydroxyacyl-[acyl-carrier-protein] dehydratase: NIES73_30850.
24) trans-Tetradec-2-enoyl-[acp] => Tetradecanoyl-[acp]. Tetradecanoyl-[acp] + NAD+ <=> trans-Tetradec-2-enoyl-[acp] + NADH + H+ (R04966, EC 1.3.1.9). Catalysed by enoyl-[acyl-carrier protein] reductase I: NIES73_08750. Alternatively: Tetradecanoyl-[acp] + NADP+ <=> trans-Tetradec-2-enoyl-[acp] + NADPH + H+ (R04967, EC 1.3.1.10). Catalysed by enoyl-[acyl-carrier protein] reductase I: NIES73_08750.
25) Tetradecanoyl-[acp] + Malonyl-[acyl-carrier protein] => 3-Oxohexadecanoyl-[acp]. Tetradecanoyl-[acp] + Malonyl-[acyl-carrier protein] <=> 3-Oxohexadecanoyl-[acp] + CO2 + Acyl-carrier protein (R04968, EC 2.3.1.179). Catalysed by 3-oxoacyl-[acyl-carrier-protein] synthase II: NIES73_08660, NIES73_38720.
26) 3-Oxohexadecanoyl-[acp] => (3R)-3-Hydroxypalmitoyl-[acyl-carrier protein]. (3R)-3-Hydroxypalmitoyl-[acyl-carrier protein] + NADP+ <=> 3-Oxohexadecanoyl-[acp] + NADPH + H+ (R04543, EC 1.1.1.100). Catalysed by 3-oxoacyl-[acyl-carrier protein] reductase: NIES73_14160, NIES73_36830.
27) (3R)-3-Hydroxypalmitoyl-[acyl-carrier protein] => trans-Hexadec-2-enoyl-[acp]. (3R)-3-Hydroxypalmitoyl-[acyl-carrier protein] <=> trans-Hexadec-2-enoyl-[acp] + H2O (R04544, EC 4.2.1.59). Catalysed by 3-hydroxyacyl-[acyl-carrier-protein] dehydratase: NIES73_30850.
28) trans-Hexadec-2-enoyl-[acp] => Hexadecanoyl-[acp]. Hexadecanoyl-[acp] + NAD+ <=> trans-Hexadec-2-enoyl-[acp] + NADH + H+ (R04969, EC 1.3.1.9). Catalysed by enoyl-[acyl-carrier protein] reductase I: NIES73_08750. Alternatively: Hexadecanoyl-[acp] + NADP+ <=> trans-Hexadec-2-enoyl-[acp] + NADPH + H+ (R04970, EC 1.3.1.10). Catalysed by enoyl-[acyl-carrier protein] reductase I: NIES73_08750.

## Fatty acid biosynthesis, initiation (module M00082, partly present)
1) Acetyl-CoA => Malonyl-CoA. ATP + Acetyl-CoA + HCO3- <=> ADP + Orthophosphate + Malonyl-CoA (R00742, EC 6.4.1.2). Catalysed by acetyl-CoA carboxylase, biotin carboxylase subunit: accC (NIES73_20440); acetyl-CoA carboxylase carboxyl transferase subunit alpha: NIES73_14750; acetyl-CoA carboxylase carboxyl transferase subunit beta: NIES73_21040.
2) Malonyl-CoA => Malonyl-[acyl-carrier protein]. Malonyl-CoA + Acyl-carrier protein <=> CoA + Malonyl-[acyl-carrier protein] (R01626, EC 2.3.1.39). Catalysed by [acyl-carrier-protein] S-malonyltransferase: NIES73_11480.
3) From the substrate of step 1: Acetyl-CoA => Acetyl-[acyl-carrier protein]. Reaction R01624.
4) Acetyl-[acyl-carrier protein] + Malonyl-[acyl-carrier protein] => Acetoacetyl-[acp]. Reaction R04355 (NIES73_08660, NIES73_38720), as in step 1 of module M00083.
- Alternative to steps 3-4: Acetyl-CoA + Malonyl-[acyl-carrier protein] => Acetoacetyl-[acp]. Acetyl-CoA + Malonyl-[acyl-carrier protein] <=> Acetoacetyl-[acp] + CoA + CO2 (R10707, EC 2.3.1.180). Catalysed by 3-oxoacyl-[acyl-carrier-protein] synthase III: NIES73_11470.

## Further reactions
- Hexadecanoic acid => Palmitoyl-CoA. ATP + Hexadecanoic acid + CoA <=> AMP + Palmitoyl-CoA + Diphosphate (R01280, EC 6.2.1.3). Catalysed by long-chain-fatty-acid---CoA ligase: NIES73_19340.
- Hexadecanoyl-[acp] => 3-Oxostearoyl-[acp]. Hexadecanoyl-[acp] + Malonyl-[acyl-carrier protein] <=> 3-Oxostearoyl-[acp] + Acyl-carrier protein + CO2 (R07762, EC 2.3.1.179). Catalysed by 3-oxoacyl-[acyl-carrier-protein] synthase II: NIES73_08660, NIES73_38720.
- 3-Oxostearoyl-[acp] => (3R)-3-Hydroxyoctadecanoyl-[acyl-carrier protein]. 3-Oxostearoyl-[acp] + NADPH + H+ <=> (3R)-3-Hydroxyoctadecanoyl-[acyl-carrier protein] + NADP+ (R07763, EC 1.1.1.100). Catalysed by 3-oxoacyl-[acyl-carrier protein] reductase: NIES73_14160, NIES73_36830.
- (3R)-3-Hydroxyoctadecanoyl-[acyl-carrier protein] => (2E)-Octadecenoyl-[acp]. (3R)-3-Hydroxyoctadecanoyl-[acyl-carrier protein] <=> (2E)-Octadecenoyl-[acp] + H2O (R07764, EC 2.3.1.-, 4.2.1.-). Catalysed by 3-hydroxyacyl-[acyl-carrier-protein] dehydratase: NIES73_30850.
- (2E)-Octadecenoyl-[acp] => Octadecanoyl-[acyl-carrier protein]. (2E)-Octadecenoyl-[acp] + NADH + H+ <=> Octadecanoyl-[acyl-carrier protein] + NAD+ (R07765, EC 1.3.1.9). Catalysed by enoyl-[acyl-carrier protein] reductase I: NIES73_08750.

## Modules complete in this genome
- beta-Oxidation, acyl-CoA synthesis (M00086)
- Fatty acid biosynthesis, elongation (M00083)
